Metabolic pathways - Anopheles funestus (African malaria mosquito) (part 7 of 9)
KEGG pathway afun01100
Organism: Anopheles funestus (African malaria mosquito) (Eukaryotes > Animals > Insects > Diptera)
Derived from the reference map by orthology, which does not show that the pathway is active here.

Further reactions
* Inositol 1-phosphate <=> myo-Inositol. Inositol 1-phosphate + H2O <=> myo-Inositol + Orthophosphate (R01185, EC 3.1.3.25). Catalysed by myo-inositol-1(or 4)-monophosphatase: 125769396, 125769975.
* myo-Inositol + CDP-diacylglycerol <=> 1-Phosphatidyl-D-myo-inositol. CDP-diacylglycerol + myo-Inositol <=> CMP + 1-Phosphatidyl-D-myo-inositol (R01802, EC 2.7.8.11). Catalysed by CDP-diacylglycerol--inositol 3-phosphatidyltransferase: Pis (125764221).
* 1-Phosphatidyl-D-myo-inositol <=> 1-Phosphatidyl-1D-myo-inositol 3-phosphate. ATP + 1-Phosphatidyl-D-myo-inositol <=> ADP + 1-Phosphatidyl-1D-myo-inositol 3-phosphate (R03362, EC 2.7.1.137, 2.7.1.154). Catalysed by phosphatidylinositol 3-kinase: Pi3K59F (125761866); phosphatidylinositol-4-phosphate 3-kinase: Pi3K68D (125767311).
* 1-Phosphatidyl-D-myo-inositol <=> 1-Phosphatidyl-1D-myo-inositol 4-phosphate. 1-Phosphatidyl-1D-myo-inositol 4-phosphate + H2O <=> 1-Phosphatidyl-D-myo-inositol + Orthophosphate (R11680, EC 3.1.3.-). Catalysed by phosphatidylinositol 4-phosphatase: Sac1 (125772758); phosphatidylinositol 4-phosphatase: sp3 (125761936).
* 1-Phosphatidyl-1D-myo-inositol 4-phosphate <=> 1-Phosphatidyl-D-myo-inositol 4,5-bisphosphate. 1-Phosphatidyl-D-myo-inositol 4,5-bisphosphate + H2O <=> 1-Phosphatidyl-1D-myo-inositol 4-phosphate + Orthophosphate (R04404, EC 3.1.3.36). Catalysed by inositol polyphosphate 5-phosphatase INPP5B/F: Ocrl (125767201); inositol polyphosphate 5-phosphatase INPP5E: INPP5E (125768832); synaptojanin: Synj (125771730).
* 1-Phosphatidyl-1D-myo-inositol 4-phosphate <=> 1-Phosphatidyl-1D-myo-inositol 3,4-bisphosphate. ATP + 1-Phosphatidyl-1D-myo-inositol 4-phosphate <=> ADP + 1-Phosphatidyl-1D-myo-inositol 3,4-bisphosphate (R05795, EC 2.7.1.154). Catalysed by phosphatidylinositol-4-phosphate 3-kinase: Pi3K68D.
* 1-Phosphatidyl-1D-myo-inositol 3,4-bisphosphate <=> 1-Phosphatidyl-1D-myo-inositol 3-phosphate. 1-Phosphatidyl-1D-myo-inositol 3,4-bisphosphate + H2O <=> 1-Phosphatidyl-1D-myo-inositol 3-phosphate + Orthophosphate (R07299, EC 3.1.3.66). Catalysed by inositol polyphosphate-4-phosphatase: 125764481.
* (GlcN)1 (Ino(acyl)-P)1 (Man)3 (EtN)1 (P)1 <=> (GlcN)1 (Ino(acyl)-P)1 (Man)4 (EtN)1 (P)1. Dolichyl phosphate D-mannose + G00149 <=> Dolichyl phosphate + G00140 (R07129, EC 2.4.1.-). Catalysed by GPI mannosyltransferase 4: PIG-Z (125768463).
* (GlcN)1 (Ino(acyl)-P)1 (Man)4 (EtN)1 (P)1 <=> (GlcN)1 (Ino(acyl)-P)1 (Man)4 (EtN)2 (P)2. Phosphatidylethanolamine + G00140 <=> 1,2-Diacyl-sn-glycerol + G00141 (R05923, EC 2.7.-.-). Catalysed by GPI ethanolamine phosphate transferase 2/3 subunit F: PIG-F; GPI ethanolamine phosphate transferase 3 subunit O: PIG-O.
* (GlcN)1 (Ino(acyl)-P)1 (Man)4 (EtN)2 (P)2 <=> (GlcN)1 (Ino(acyl)-P)1 (Man)4 (EtN)3 (P)3. Phosphatidylethanolamine + G00141 <=> 1,2-Diacyl-sn-glycerol + G00151 (R05924, EC 2.7.-.-). Catalysed by GPI ethanolamine phosphate transferase 2/3 subunit F: PIG-F; ethanolamine phosphate transferase 2 subunit G: PIG-G.
* 2-Polyprenyl-6-methoxyphenol <=> 2-Polyprenyl-6-methoxy-1,4-benzoquinone. 2-Polyprenyl-6-methoxyphenol + Oxygen <=> 2-Polyprenyl-6-methoxy-1,4-benzoquinone + H2O (R08773, EC 1.14.13.-). Catalysed by 4-hydroxy-3-polyprenylbenzoate 5-hydroxylase / 2-methoxy-6-polyprenylphenol 4-hydroxylase: Coq6.
* 2-Polyprenyl-6-methoxy-1,4-benzoquinone <=> 2-Polyprenyl-3-methyl-6-methoxy-1,4-benzoquinone. 2-Polyprenyl-6-methoxy-1,4-benzoquinone + S-Adenosyl-L-methionine <=> 2-Polyprenyl-3-methyl-6-methoxy-1,4-benzoquinone + S-Adenosyl-L-homocysteine (R08774). Catalysed by 2-methoxy-6-polyprenyl-1,4-benzoquinol methylase: Coq5.
* 2-Polyprenyl-3-methyl-6-methoxy-1,4-benzoquinone <=> 2-Polyprenyl-3-methyl-5-hydroxy-6-methoxy-1,4-benzoquinone. 2-Polyprenyl-3-methyl-6-methoxy-1,4-benzoquinone + Reduced acceptor + Oxygen <=> 2-Polyprenyl-3-methyl-5-hydroxy-6-methoxy-1,4-benzoquinone + Acceptor + H2O (R08775, EC 1.14.13.-). Catalysed by 3-demethoxyubiquinol 3-hydroxylase: Coq7.
* L-Homocysteine <=> L-Methionine. S-Methyl-L-methionine + L-Homocysteine <=> 2 L-Methionine (R11063, EC 2.1.1.10). Catalysed by homocysteine S-methyltransferase: 125765595.
* Sucrose <=> D-Glucose + D-Fructose. Sucrose + H2O <=> D-Fructose + D-Glucose (R00801, EC 3.2.1.20). Catalysed by alpha-glucosidase: 125761336, 125764479, 125764483, 125764484, 125764485, 125764530, 125770171, 125770367, 125771791, 125771987; lysosomal alpha-glucosidase: 125764950.
* alpha,alpha-Trehalose <=> D-Glucose. alpha,alpha-Trehalose + H2O <=> 2 D-Glucose (R00010, EC 3.2.1.28). Catalysed by alpha,alpha-trehalase: 125768367.
* UDP-glucose <=> alpha,alpha'-Trehalose 6-phosphate. UDP-glucose + alpha-D-Glucose 6-phosphate <=> UDP + alpha,alpha'-Trehalose 6-phosphate (R02737, EC 2.4.1.15). Catalysed by trehalose 6-phosphate synthase/phosphatase: Tps1 (125762882).
* alpha,alpha'-Trehalose 6-phosphate <=> alpha,alpha-Trehalose. alpha,alpha'-Trehalose 6-phosphate + H2O <=> alpha,alpha-Trehalose + Orthophosphate (R02778, EC 3.1.3.12). Catalysed by trehalose 6-phosphate phosphatase: 125762896; trehalose 6-phosphate synthase/phosphatase: Tps1.
* UDP-glucuronate <=> D-Glucuronate. UDP-glucuronate + H2O <=> UDP + D-Glucuronate (R08615, EC 2.4.1.17). Catalysed by glucuronosyltransferase: 125762066, 125762508, 125762827, 125762828, 125764321, 125764497, 125766238, 125766255, 125768060, 125769146, 125769247, 125769249, 125771154, 125771230, 125771231, 125771232, 125771308, 125771881.
* D-Glucuronolactone <=> D-Glucarate. D-Glucuronolactone + NAD+ + 2 H2O <=> D-Glucarate + NADH + H+ (R02957, EC 1.2.1.3). Catalysed by aldehyde dehydrogenase (NAD+): 125761710, Aldh, 125766128; aldehyde dehydrogenase family 7 member A1: Aldh7A1.
* L-Arabitol <=> L-Arabinose. L-Arabitol + NAD+ <=> L-Arabinose + NADH + H+ (R01758, EC 1.1.1.21). Catalysed by aldehyde reductase: 125761881, 125767348, 125767350, 125767353, 125767354, 125767355, 125767356.
* L-Arabitol <=> L-Arabinose. L-Arabitol + NADP+ <=> L-Arabinose + NADPH + H+ (R01759, EC 1.1.1.21). Catalysed by aldehyde reductase: 125761881, 125767348, 125767350, 125767353, 125767354, 125767355, 125767356.
* (GlcNAc)3 (Man)3 (Asn)1 <=> (GlcNAc)3 (LFuc)1 (Man)3 (Asn)1. GDP-L-fucose + G00014 <=> GDP + G10770 (R09319, EC 2.4.1.68). Catalysed by glycoprotein 6-alpha-L-fucosyltransferase: FucT6.
* (Gal)1 (GlcNAc)3 (LFuc)1 (Man)3 (Asn)1 <=> (Gal)1 (GlcNAc)2 (LFuc)1 (Man)3 (Asn)1. G13057 + H2O <=> N-Acetyl-D-glucosamine + G13058 (R09323, EC 3.2.1.52). Catalysed by hexosaminidase: 125766545.
* (Gal)1 (GlcNAc)2 (LFuc)1 (Man)3 (Asn)1 <=> (Gal)1 (GlcNAc)2 (LFuc)2 (Man)3 (Asn)1. GDP-L-fucose + G13058 <=> GDP + G13059 (R09324, EC 2.4.1.-). Catalysed by alpha-1,3-fucosyltransferase: 125762833.
* (GlcNAc)3 (LFuc)1 (Man)3 (Asn)1 <=> (GlcNAc)3 (LFuc)2 (Man)3. GDP-L-fucose + G10770 <=> GDP + G05477 (R11318, EC 2.4.1.214). Catalysed by glycoprotein 3-alpha-L-fucosyltransferase: FucTA (125765052).
* (GlcNAc)3 (LFuc)2 (Man)3 <=> (GlcNAc)2 (LFuc)2 (Man)3 (Asn)1. G05477 + H2O <=> G10920 + N-Acetyl-D-glucosamine (R11317, EC 3.2.1.52). Catalysed by beta-hexosaminidase Fdl: 125768989.
* (GlcNAc)4 (Man)3 (Xyl)1 (Asn)1 <=> (GlcNAc)4 (LFuc)1 (Man)3 (Xyl)1 (Asn)1. GDP-L-fucose + G00179 <=> GDP + G13056 (R09318, EC 2.4.1.214). Catalysed by glycoprotein 3-alpha-L-fucosyltransferase: FucTA.
* Indole-3-acetaldehyde <=> Indole-3-acetate. Indole-3-acetaldehyde + NAD+ + H2O <=> Indole-3-acetate + NADH + H+ (R02678, EC 1.2.1.3). Catalysed by aldehyde dehydrogenase (NAD+): 125761710, Aldh, 125766128; aldehyde dehydrogenase family 7 member A1: Aldh7A1.
* 3,4-Dihydroxy-L-phenylalanine <=> 3,4-Dihydroxyphenylacetaldehyde. 3,4-Dihydroxy-L-phenylalanine + Oxygen + H2O <=> 3,4-Dihydroxyphenylacetaldehyde + CO2 + Ammonia + Hydrogen peroxide (R11916, EC 4.1.1.107). Catalysed by 3,4-dihydroxyphenylacetaldehyde synthase: 125761934.
* 3,4-Dihydroxyphenylacetaldehyde <=> 3,4-Dihydroxyphenylacetate. 3,4-Dihydroxyphenylacetaldehyde + NAD+ + H2O <=> 3,4-Dihydroxyphenylacetate + NADH + H+ (R03300, EC 1.2.1.5). Catalysed by aldehyde dehydrogenase (NAD(P)+): Aldh-III.
* 3,4-Dihydroxyphenylacetaldehyde <=> 3,4-Dihydroxyphenylacetate. 3,4-Dihydroxyphenylacetaldehyde + NADP+ + H2O <=> 3,4-Dihydroxyphenylacetate + NADPH + H+ (R03302, EC 1.2.1.5). Catalysed by aldehyde dehydrogenase (NAD(P)+): Aldh-III.
* Formylanthranilate <=> Anthranilate. Formylanthranilate + H2O <=> Formate + Anthranilate (R00988, EC 3.5.1.9). Catalysed by arylformamidase: 125763502.
* L-Kynurenine <=> 4-(2-Aminophenyl)-2,4-dioxobutanoate. L-Kynurenine + 2-Oxoglutarate <=> 4-(2-Aminophenyl)-2,4-dioxobutanoate + L-Glutamate (R01956, EC 2.6.1.7). Catalysed by kynurenine---oxoglutarate transaminase / cysteine-S-conjugate beta-lyase / glutamine---phenylpyruvate transaminase: Kyat.
* 3-Hydroxyanthranilate <=> Cinnavalininate. 2 3-Hydroxyanthranilate + 4 Oxygen <=> Cinnavalininate + 2 Superoxide + 2 Hydrogen peroxide + 2 H+ (R02670, EC 1.11.1.6). Catalysed by catalase: 125770957.
* Nicotinate D-ribonucleotide <=> Nicotinate. Nicotinate D-ribonucleotide + Diphosphate + ADP + Orthophosphate <=> Nicotinate + 5-Phospho-alpha-D-ribose 1-diphosphate + ATP + H2O + H+ (R01724, EC 6.3.4.21). Catalysed by nicotinate phosphoribosyltransferase: Naprt (125762431).
* Nicotinate D-ribonucleotide <=> Nicotinate D-ribonucleoside. Nicotinate D-ribonucleotide + H2O <=> Nicotinate D-ribonucleoside + Orthophosphate (R03346, EC 3.1.3.5). Catalysed by 5'-nucleotidase: Nt5b, 125768206; 5'-nucleotidase: 125766475.
* Nicotinate D-ribonucleoside <=> Nicotinate. Nicotinate D-ribonucleoside + Orthophosphate <=> Nicotinate + alpha-D-Ribose 1-phosphate + H+ (R02295, EC 2.4.2.1). Catalysed by purine-nucleoside phosphorylase: 125769292, 125769296.
* NAD+ <=> Nicotinamide. NAD+ + H2O <=> Nicotinamide + ADP-ribose (R00102, EC 3.2.2.6). Catalysed by NAD(+) hydrolase SARM1: Sarm (125768523).
* NAD+ <=> NADP+. ATP + NAD+ <=> ADP + NADP+ (R00104, EC 2.7.1.23). Catalysed by NAD+ kinase: 125766883, Nadk2 (125771169).
* NAD+ <=> Nicotinamide. NAD+ + Histone N6-acetyl-L-lysine + H2O <=> Nicotinamide + Histone-L-lysine + O-Acetyl-ADP-ribose + H+ (R10633, EC 2.3.1.286). Catalysed by NAD-dependent protein deacetylase sirtuin 2: 125764694; NAD-dependent protein deacetylase/lipoamidase sirtuin 4: Sirt4 (125762726); NAD-dependent protein deacetylase sirtuin 6: Sirt6 (125761235).
* NAD+ <=> Nicotinamide. NAD+ + Protein N6-acetyl-L-lysine + H2O <=> Nicotinamide + Protein lysine + O-Acetyl-ADP-ribose + H+ (R10634, EC 2.3.1.286). Catalysed by NAD-dependent protein deacetylase sirtuin 2: 125764694; NAD-dependent protein deacetylase/lipoamidase sirtuin 4: Sirt4; NAD-dependent protein deacetylase sirtuin 6: Sirt6.
* NAD+ <=> NADP+. NADPH + NAD+ + H+ <=> NADP+ + NADH + H+ (R13176, EC 7.1.1.1). Catalysed by proton-translocating NAD(P)+ transhydrogenase: 125763857.
* dGDP <=> dGTP. dGTP + Pyruvate <=> dGDP + Phosphoenolpyruvate (R01858, EC 2.7.1.40). Catalysed by pyruvate kinase: 125774612.
* dGDP <=> dGMP. ATP + dGMP <=> ADP + dGDP (R02090, EC 2.7.4.8). Catalysed by guanylate kinase: 125766897.
* dCDP <=> dCMP. ATP + dCMP <=> ADP + dCDP (R01665, EC 2.7.4.14). Catalysed by UMP-CMP kinase: Dak1.
* Links Enzyme N6-(lipoyl)lysine + 4-Methyl-2-oxopentanoate and [Dihydrolipoyllysine-residue (2-methylpropanoyl)transferase] S-(3-methylbutanoyl)dihydrolipoyllysine. 4-Methyl-2-oxopentanoate + Enzyme N6-(lipoyl)lysine <=> [Dihydrolipoyllysine-residue (2-methylpropanoyl)transferase] S-(3-methylbutanoyl)dihydrolipoyllysine + CO2 (R01702, EC 1.2.4.4). Catalysed by 2-oxoisovalerate dehydrogenase E1 component subunit alpha: BckdhA; 2-oxoisovalerate dehydrogenase E1 component subunit beta: BckdhB.
* L-Arginine <=> N(omega)-Hydroxyarginine. L-Arginine + Oxygen + NADPH + H+ <=> N(omega)-Hydroxyarginine + NADP+ + H2O (R00558, EC 1.14.13.39). Catalysed by nitric-oxide synthase, brain: Nos (125765250).
* N(omega)-Hydroxyarginine <=> Nitric oxide. NADPH + 2 N(omega)-Hydroxyarginine + 2 Oxygen + H+ <=> NADP+ + 2 Nitric oxide + 2 L-Citrulline + 2 H2O (R00111, EC 1.14.13.39). Catalysed by nitric-oxide synthase, brain: Nos.
* 4-Aminobutanoate <=> Homocarnosine. Homocarnosine + H2O <=> 4-Aminobutanoate + L-Histidine (R01992, EC 3.4.13.18). Catalysed by cytosolic nonspecific dipeptidase: Cndp2.
* D-Arginine <=> 5-Guanidino-2-oxopentanoate. D-Arginine + H2O + Oxygen <=> 5-Guanidino-2-oxopentanoate + Ammonia + Hydrogen peroxide (R02923, EC 1.4.3.3). Catalysed by D-amino-acid oxidase: 125765853, Daao2.
* L-Citrulline <=> L-Arginine. 2 L-Arginine + 4 Oxygen + 3 NADPH + 3 H+ <=> 2 Nitric oxide + 2 L-Citrulline + 3 NADP+ + 4 H2O (R00557, EC 1.14.13.39). Catalysed by nitric-oxide synthase, brain: Nos.
* Pyridoxal phosphate <=> Pyridoxamine phosphate. Pyridoxamine phosphate + H2O + Oxygen <=> Pyridoxal phosphate + Ammonia + Hydrogen peroxide (R00277, EC 1.4.3.5). Catalysed by pyridoxamine 5'-phosphate oxidase: 125764350.
* Pyridoxamine phosphate <=> Pyridoxamine. ATP + Pyridoxamine <=> ADP + Pyridoxamine phosphate (R02493, EC 2.7.1.35). Catalysed by pyridoxine kinase: 125770698.
* Pyridoxamine phosphate <=> Pyridoxamine. Pyridoxamine + Orthophosphate <=> Pyridoxamine phosphate + H2O (R02494, EC 3.1.3.74). Catalysed by pyridoxal phosphate phosphatase PHOSPHO2: 125761450.
* D-Gluconic acid <=> D-Glucono-1,5-lactone. D-Glucono-1,5-lactone + H2O <=> D-Gluconic acid (R01519, EC 3.1.1.17). Catalysed by gluconolactonase: 125764600.
* D-Glucono-1,5-lactone <=> D-Glucose. D-Glucose + Quinone <=> D-Glucono-1,5-lactone + Hydroquinone (R00305, EC 1.1.5.9). Catalysed by glucose 1-dehydrogenase (FAD, quinone): 125762695, 125762696, Gld (125765009).
* Tryptamine <=> Indole-3-acetaldehyde. Tryptamine + H2O + Oxygen <=> Indole-3-acetaldehyde + Ammonia + Hydrogen peroxide (R02173, EC 1.4.3.4). Catalysed by monoamine oxidase: shps.
* Androstenedione <=> 5alpha-Androstane-3,17-dione. 5alpha-Androstane-3,17-dione + NADP+ <=> Androstenedione + NADPH + H+ (R10242, EC 1.3.1.22). Catalysed by 3-oxo-5-alpha-steroid 4-dehydrogenase 3 / polyprenol reductase: 125767823.
* Androsterone <=> Androsterone glucuronide. Androsterone + UDP-glucuronate <=> Androsterone glucuronide + UDP (R02478, EC 2.4.1.17). Catalysed by glucuronosyltransferase: 125762066, 125762508, 125762827, 125762828, 125764321, 125764497, 125766238, 125766255, 125768060, 125769146, 125769247, 125769249, 125771154, 125771230, 125771231, 125771232, 125771308, 125771881.
* Estrone <=> Estradiol-17beta. Estradiol-17beta + NAD+ <=> Estrone + NADH + H+ (R02352, EC 1.1.1.62). Catalysed by 17beta-estradiol 17-dehydrogenase / very-long-chain 3-oxoacyl-CoA reductase: spidey (125763884); 17beta-estradiol 17-dehydrogenase / 3alpha(17beta)-hydroxysteroid dehydrogenase (NAD+) / 3-oxoacyl-[acyl-carrier protein] reductase alpha subunit: 125765381.
* Testosterone <=> Androstenediol. Testosterone + H+ + NADH <=> Androstenediol + NAD+ (R02499, EC 1.1.1.145, 5.3.3.1). Catalysed by 3beta-hydroxy-Delta5-steroid dehydrogenase / steroid Delta-isomerase: 125767669.
* Estriol <=> 16alpha-Hydroxyestrone. Estriol + NAD+ <=> 16alpha-Hydroxyestrone + NADH + H+ (R04681, EC 1.1.1.62). Catalysed by 17beta-estradiol 17-dehydrogenase / very-long-chain 3-oxoacyl-CoA reductase: spidey; 17beta-estradiol 17-dehydrogenase / 3alpha(17beta)-hydroxysteroid dehydrogenase (NAD+) / 3-oxoacyl-[acyl-carrier protein] reductase alpha subunit: 125765381.
* Estriol <=> 16alpha-Hydroxyestrone. Estriol + NADP+ <=> 16alpha-Hydroxyestrone + NADPH + H+ (R04682, EC 1.1.1.62). Catalysed by 17beta-estradiol 17-dehydrogenase / very-long-chain 3-oxoacyl-CoA reductase: spidey; 17beta-estradiol 17-dehydrogenase / 3alpha(17beta)-hydroxysteroid dehydrogenase (NAD+) / 3-oxoacyl-[acyl-carrier protein] reductase alpha subunit: 125765381.
* Estrone <=> Estradiol-17beta. Estradiol-17beta + NADP+ <=> Estrone + NADPH + H+ (R02353, EC 1.1.1.62). Catalysed by 17beta-estradiol 17-dehydrogenase / very-long-chain 3-oxoacyl-CoA reductase: spidey; 17beta-estradiol 17-dehydrogenase / 3alpha(17beta)-hydroxysteroid dehydrogenase (NAD+) / 3-oxoacyl-[acyl-carrier protein] reductase alpha subunit: 125765381.
* Thymidine <=> dTMP. ATP + Thymidine <=> ADP + dTMP (R01567, EC 2.7.1.145). Catalysed by deoxynucleoside kinase: 125774874.
* Thymidine <=> dTMP. dTMP + H2O <=> Thymidine + Orthophosphate (R01569, EC 3.1.3.5, 3.1.3.89). Catalysed by 5'-nucleotidase: Nt5b, 125768206; 5'-deoxynucleotidase: 125762645; 5'-nucleotidase: 125766475.
* Biotin <=> Biotinyl-5'-AMP. ATP + Biotin <=> Diphosphate + Biotinyl-5'-AMP (R01074, EC 6.3.4.10, 6.3.4.11, 6.3.4.15, 6.3.4.9). Catalysed by biotin---protein ligase: Hcs (125762356).
* Biotinyl-5'-AMP <=> Holo-[carboxylase]. Biotinyl-5'-AMP + Apo-[carboxylase] <=> AMP + Holo-[carboxylase] (R05145, EC 6.3.4.10, 6.3.4.11, 6.3.4.15, 6.3.4.9). Catalysed by biotin---protein ligase: Hcs.
* HCO3- <=> CO2. HCO3- + H+ <=> CO2 + H2O (R10092, EC 4.2.1.1). Catalysed by carbonic anhydrase: CAH9 (125762233), CAH1 (125764617), 125765339, 125768905, CAH2 (125771170), 125771412, CAH7 (125773196), 125774406; carbonic anhydrase: CAHbeta (125765466); carbonic anhydrase 2: 125765328; carbonic anhydrase 4: 125765333.
* Starch <=> Dextrin. Starch <=> Dextrin + Maltose (R02112, EC 3.2.1.1). Catalysed by alpha-amylase: 125765796, 125765798, 125768650, 125769545, 125771949.
* Maltodextrin <=> Maltose. Maltodextrin + H2O <=> Maltose (R11262, EC 3.2.1.1). Catalysed by alpha-amylase: 125765796, 125765798, 125768650, 125769545, 125771949.
* Maltose <=> D-Glucose. Maltose + H2O <=> 2 D-Glucose (R00028, EC 3.2.1.20). Catalysed by alpha-glucosidase: 125761336, 125764479, 125764483, 125764484, 125764485, 125764530, 125770171, 125770367, 125771791, 125771987; lysosomal alpha-glucosidase: 125764950.
* S-Adenosyl-L-homocysteine <=> S-Adenosyl-L-methionine. S-Adenosyl-L-methionine + Glycine <=> S-Adenosyl-L-homocysteine + Sarcosine (R00367, EC 2.1.1.20). Catalysed by glycine N-methyltransferase: 125765977.
* 6-Pyruvoyltetrahydropterin <=> 6-Lactoyl-5,6,7,8-tetrahydropterin. 6-Lactoyl-5,6,7,8-tetrahydropterin + NADP+ <=> 6-Pyruvoyltetrahydropterin + NADPH + H+ (R04285, EC 1.1.1.21). Catalysed by aldehyde reductase: 125761881, 125767348, 125767350, 125767353, 125767354, 125767355, 125767356.
* 6-Lactoyl-5,6,7,8-tetrahydropterin <=> Tetrahydrobiopterin. Tetrahydrobiopterin + NADP+ <=> 6-Lactoyl-5,6,7,8-tetrahydropterin + NADPH + H+ (R01813, EC 1.1.1.153). Catalysed by sepiapterin reductase: 125766273.
* Tetrahydrobiopterin <=> Dihydrobiopterin. Dihydrobiopterin + NADH + H+ <=> Tetrahydrobiopterin + NAD+ (R01793, EC 1.5.1.34). Catalysed by dihydropteridine reductase: Dhpr (125765144).
* 7,8-Dihydrobiopterin <=> Sepiapterin. 7,8-Dihydrobiopterin + NADP+ <=> Sepiapterin + NADPH + H+ (R02975, EC 1.1.1.153). Catalysed by sepiapterin reductase: 125766273.
* Tetrahydrobiopterin <=> Dihydrobiopterin. Dihydrobiopterin + NADPH + H+ <=> Tetrahydrobiopterin + NADP+ (R01794, EC 1.5.1.34). Catalysed by dihydropteridine reductase: Dhpr.
* Tetrahydrobiopterin <=> 4a-Hydroxytetrahydrobiopterin. L-Phenylalanine + Tetrahydrobiopterin + Oxygen <=> L-Tyrosine + 4a-Hydroxytetrahydrobiopterin (R07211, EC 1.14.16.1). Catalysed by phenylalanine-4-hydroxylase: 125769283.
* 4a-Hydroxytetrahydrobiopterin <=> Dihydrobiopterin. 4a-Hydroxytetrahydrobiopterin <=> Dihydrobiopterin + H2O (R04734, EC 4.2.1.96). Catalysed by 4a-hydroxytetrahydrobiopterin dehydratase: Pcd (125771445).
* Tetrahydrobiopterin <=> 4a-Hydroxytetrahydrobiopterin. L-Tyrosine + Tetrahydrobiopterin + Oxygen <=> 3,4-Dihydroxy-L-phenylalanine + 4a-Hydroxytetrahydrobiopterin (R07212, EC 1.14.16.2). Catalysed by tyrosine 3-monooxygenase: ple.
* Tetrahydrobiopterin <=> 4a-Hydroxytetrahydrobiopterin. L-Tryptophan + Tetrahydrobiopterin + Oxygen <=> 5-Hydroxy-L-tryptophan + 4a-Hydroxytetrahydrobiopterin (R07213, EC 1.14.16.4). Catalysed by tryptophan 5-monooxygenase: Trhn.
* Tetrahydrobiopterin <=> 6-(1'-Hydroxy-2'-oxopropyl)-tetrahydropterin. Tetrahydrobiopterin + NADP+ <=> 6-(1'-Hydroxy-2'-oxopropyl)-tetrahydropterin + NADPH + H+ (R11764, EC 1.1.1.21). Catalysed by aldehyde reductase: 125761881, 125767348, 125767350, 125767353, 125767354, 125767355, 125767356.
* 6-(1'-Hydroxy-2'-oxopropyl)-tetrahydropterin <=> 6-Pyruvoyltetrahydropterin. 6-(1'-Hydroxy-2'-oxopropyl)-tetrahydropterin + NADP+ <=> 6-Pyruvoyltetrahydropterin + NADPH + H+ (R11763, EC 1.1.1.153). Catalysed by sepiapterin reductase: 125766273.
* Tetrahydrobiopterin <=> 7,8-Dihydrobiopterin. Tetrahydrobiopterin + NADP+ <=> 7,8-Dihydrobiopterin + NADPH + H+ (R11765, EC 1.5.1.3). Catalysed by dihydrofolate reductase: Dhfr.
* N-Acetylneuraminate <=> N-Acetyl-D-mannosamine. N-Acetylneuraminate <=> N-Acetyl-D-mannosamine + Pyruvate (R01811, EC 4.1.3.3). Catalysed by N-acetylneuraminate lyase: 125767290.
* Tyramine <=> 4-Hydroxyphenylacetaldehyde. Tyramine + H2O + Oxygen <=> 4-Hydroxyphenylacetaldehyde + Ammonia + Hydrogen peroxide (R02382, EC 1.4.3.4). Catalysed by monoamine oxidase: shps.
* Very-long-chain acyl-CoA <=> Very-long-chain trans-2,3-dehydroacyl-CoA. Very-long-chain acyl-CoA + NADP+ <=> Very-long-chain trans-2,3-dehydroacyl-CoA + NADPH + H+ (R10828, EC 1.3.1.93). Catalysed by very-long-chain enoyl-CoA reductase: Sc2 (125771110).
* Sphinganine 1-phosphate <=> Ethanolamine phosphate. Sphinganine 1-phosphate <=> Ethanolamine phosphate + Hexadecanal (R02464, EC 4.1.2.27). Catalysed by sphinganine-1-phosphate aldolase: Sply.
* Ethanolamine phosphate <=> Acetaldehyde. Ethanolamine phosphate + H2O <=> Acetaldehyde + Ammonia + Orthophosphate (R00748, EC 4.2.3.2). Catalysed by ethanolamine-phosphate phospho-lyase: 125774938.
* Sphinganine <=> Dihydroceramide. Dihydroceramide + H2O <=> Fatty acid + Sphinganine (R06518, EC 3.5.1.23). Catalysed by neutral ceramidase: 125761603, CDase.
* Sphinganine <=> Sphinganine 1-phosphate. Sphinganine 1-phosphate + H2O <=> Sphinganine + Orthophosphate (R06520, EC 3.1.3.4). Catalysed by phospholipid phosphatase: 125762319, 125767853; sphingosine-1-phosphate phosphatase 1: 125762535.
* Phytosphingosine <=> Phytoceramide. Phytoceramide + H2O <=> Fatty acid + Phytosphingosine (R06528, EC 3.5.1.23). Catalysed by neutral ceramidase: 125761603, CDase.
* N-Acylsphingosine <=> Ceramide 1-phosphate. ATP + N-Acylsphingosine <=> ADP + Ceramide 1-phosphate (R01495, EC 2.7.1.138). Catalysed by ceramide kinase: 125764314.
* N-Acylsphingosine <=> Sphingosine. Acyl-CoA + Sphingosine <=> CoA + N-Acylsphingosine (R01496, EC 2.3.1.291). Catalysed by sphingoid base N-palmitoyltransferase: 125764732.
* Sphingosine <=> Sphingosine 1-phosphate. Sphingosine 1-phosphate + H2O <=> Sphingosine + Orthophosphate (R06521, EC 3.1.3.4). Catalysed by phospholipid phosphatase: 125762319, 125767853; sphingosine-1-phosphate phosphatase 1: 125762535.
* N-Acylsphingosine <=> Glucosylceramide. Glucosylceramide + H2O <=> D-Glucose + N-Acylsphingosine (R01498, EC 3.2.1.45). Catalysed by glucosylceramidase: 125774851; non-lysosomal glucosylceramidase: 125763000.
* N-Acylsphingosine <=> Sphingomyelin. Sphingomyelin + H2O <=> N-Acylsphingosine + Choline phosphate (R02541, EC 3.1.4.12). Catalysed by sphingomyelin phosphodiesterase: 125765659, 125770155; sphingomyelin phosphodiesterase 2: nSMase (125765703); sphingomyelin phosphodiesterase 4: 125774069.
* N-Acylsphingosine <=> Ceramide 1-phosphate. Ceramide 1-phosphate + H2O <=> N-Acylsphingosine + Orthophosphate (R06522, EC 3.1.3.4). Catalysed by phospholipid phosphatase: 125762319, 125767853; sphingosine-1-phosphate phosphatase 1: 125762535.
* N-Acylsphingosine <=> Sphingomyelin. N-Acylsphingosine + Phosphatidylcholine <=> Sphingomyelin + 1,2-Diacyl-sn-glycerol (R08969, EC 2.7.8.27). Catalysed by sphingomyelin synthase / ceramide phosphoethanolamine synthase / phosphatidylethanolamine phospholipase C: 125764524.
* S-(Hydroxymethyl)glutathione <=> S-Formylglutathione. S-(Hydroxymethyl)glutathione + NAD+ <=> S-Formylglutathione + NADH + H+ (R06983, EC 1.1.1.284). Catalysed by S-(hydroxymethyl)glutathione dehydrogenase / alcohol dehydrogenase: Fdh.
* S-Formylglutathione <=> Formate. S-Formylglutathione + H2O <=> Formate + Glutathione (R00527, EC 3.1.2.12). Catalysed by S-formylglutathione hydrolase: 125764024.
* (GlcNAc)2 (Man)5 (Asn)1 <=> (GlcNAc)3 (Man)5 (Asn)1. UDP-N-acetyl-D-glucosamine + G00012 <=> UDP + G00013 (R05983, EC 2.4.1.101). Catalysed by alpha-1,3-mannosyl-glycoprotein beta-1,2-N-acetylglucosaminyltransferase: 125769186.
* (GalNAc)2 (GlcA)1 (S)2 <=> DWA-2. G12336 + H2O <=> DWA-2 + N-Acetylgalactosamine 4-sulfate (R07825, EC 3.2.1.35). Catalysed by hyaluronoglucosaminidase: 125770588.
* Molybdoenzyme molybdenum cofactor <=> Thio-molybdenum cofactor. Molybdoenzyme molybdenum cofactor + L-Cysteine + Reduced acceptor + H+ <=> Thio-molybdenum cofactor + L-Alanine + H2O + Acceptor (R11583, EC 2.8.1.9). Catalysed by molybdenum cofactor sulfurtransferase: mal (125768287).
* Dopamine <=> 3,4-Dihydroxyphenylacetaldehyde. Dopamine + H2O + Oxygen <=> 3,4-Dihydroxyphenylacetaldehyde + Ammonia + Hydrogen peroxide (R04300, EC 1.4.3.4). Catalysed by monoamine oxidase: shps.
* 3-Methoxytyramine <=> 3-Methoxy-4-hydroxyphenylacetaldehyde. 3-Methoxytyramine + H2O + Oxygen <=> 3-Methoxy-4-hydroxyphenylacetaldehyde + Hydrogen peroxide + Ammonia (R04890, EC 1.4.3.4). Catalysed by monoamine oxidase: shps.
* 3-Methoxy-4-hydroxyphenylacetaldehyde <=> Homovanillate. 3-Methoxy-4-hydroxyphenylacetaldehyde + NAD+ + H2O <=> Homovanillate + NADH + H+ (R04888, EC 1.2.1.5). Catalysed by aldehyde dehydrogenase (NAD(P)+): Aldh-III.
* 3-Methoxy-4-hydroxyphenylacetaldehyde <=> Homovanillate. 3-Methoxy-4-hydroxyphenylacetaldehyde + NADP+ + H2O <=> Homovanillate + NADPH + H+ (R04889, EC 1.2.1.5). Catalysed by aldehyde dehydrogenase (NAD(P)+): Aldh-III.
* gamma-L-Glutamyl-L-cysteine <=> 5-Oxoproline + L-Cysteine (R02743, EC 4.3.2.9). Catalysed by gamma-glutamylcyclotransferase: 125769978.
* 5-Oxoproline <=> L-Glutamate. ATP + 5-Oxoproline + 2 H2O <=> ADP + Orthophosphate + L-Glutamate (R00251, EC 3.5.2.9). Catalysed by 5-oxoprolinase (ATP-hydrolysing): 125774825.
* Propanoate <=> Propanoyl-CoA. ATP + Propanoate + CoA <=> AMP + Diphosphate + Propanoyl-CoA (R00925, EC 6.2.1.1, 6.2.1.17). Catalysed by acetyl-CoA synthetase: AcCoAS; propionyl-CoA synthetase: 125764084.
* D-Tagatose 6-phosphate <=> D-Tagatose 1,6-bisphosphate. D-Tagatose 6-phosphate + ATP <=> D-Tagatose 1,6-bisphosphate + ADP (R03236, EC 2.7.1.11). Catalysed by 6-phosphofructokinase 1: Pfk.
* D-Tagatose 6-phosphate <=> D-Tagatose 1,6-bisphosphate. CTP + D-Tagatose 6-phosphate <=> CDP + D-Tagatose 1,6-bisphosphate (R03237, EC 2.7.1.11). Catalysed by 6-phosphofructokinase 1: Pfk.
* D-Tagatose 6-phosphate <=> D-Tagatose 1,6-bisphosphate. UTP + D-Tagatose 6-phosphate <=> UDP + D-Tagatose 1,6-bisphosphate (R03238, EC 2.7.1.11). Catalysed by 6-phosphofructokinase 1: Pfk.
* D-Tagatose 6-phosphate <=> D-Tagatose 1,6-bisphosphate. ITP + D-Tagatose 6-phosphate <=> IDP + D-Tagatose 1,6-bisphosphate (R03239, EC 2.7.1.11). Catalysed by 6-phosphofructokinase 1: Pfk.
* D-myo-Inositol 1,4,5-trisphosphate <=> 1D-myo-Inositol 1,4-bisphosphate. D-myo-Inositol 1,4,5-trisphosphate + H2O <=> 1D-myo-Inositol 1,4-bisphosphate + Orthophosphate (R03394, EC 3.1.3.56). Catalysed by inositol polyphosphate 5-phosphatase INPP5J/K: 125767403.
* 1D-myo-Inositol 1,4-bisphosphate <=> myo-Inositol 4-phosphate. 1D-myo-Inositol 1,4-bisphosphate + H2O <=> myo-Inositol 4-phosphate + Orthophosphate (R03393, EC 3.1.3.57). Catalysed by inositol polyphosphate 1-phosphatase: Ipp.
* myo-Inositol 4-phosphate <=> myo-Inositol. myo-Inositol 4-phosphate + H2O <=> myo-Inositol + Orthophosphate (R01186, EC 3.1.3.25). Catalysed by myo-inositol-1(or 4)-monophosphatase: 125769396, 125769975.
* D-myo-Inositol 1,4,5-trisphosphate <=> 1D-myo-Inositol 1,3,4,5-tetrakisphosphate. 1D-myo-Inositol 1,3,4,5-tetrakisphosphate + H2O <=> D-myo-Inositol 1,4,5-trisphosphate + Orthophosphate (R03434, EC 3.1.3.62). Catalysed by multiple inositol-polyphosphate phosphatase / 2,3-bisphosphoglycerate 3-phosphatase: Mipp2, Mipp1.
* D-myo-Inositol 1,4,5-trisphosphate <=> 1D-myo-Inositol 1,4,5,6-tetrakisphosphate. ATP + D-myo-Inositol 1,4,5-trisphosphate <=> ADP + 1D-myo-Inositol 1,4,5,6-tetrakisphosphate (R05800, EC 2.7.1.151). Catalysed by inositol-polyphosphate multikinase: 125770915, 125770918.
* 1D-myo-Inositol 1,4,5,6-tetrakisphosphate <=> 1D-myo-Inositol 1,3,4,5,6-pentakisphosphate. ATP + 1D-myo-Inositol 1,4,5,6-tetrakisphosphate <=> ADP + 1D-myo-Inositol 1,3,4,5,6-pentakisphosphate (R05801, EC 2.7.1.151). Catalysed by inositol-polyphosphate multikinase: 125770915, 125770918.
* 4-Aminobutyraldehyde <=> 4-Aminobutanoate. 4-Aminobutyraldehyde + NADP+ + H2O <=> 4-Aminobutanoate + NADPH + H+ (R01986, EC 1.2.1.3). Catalysed by aldehyde dehydrogenase (NAD+): 125761710, Aldh, 125766128; aldehyde dehydrogenase family 7 member A1: Aldh7A1.
* 4-Aminobutyraldehyde <=> 4-Aminobutanoate. 4-Aminobutyraldehyde + NAD+ + H2O <=> 4-Aminobutanoate + NADH + H+ (R02549, EC 1.2.1.3). Catalysed by aldehyde dehydrogenase (NAD+): 125761710, Aldh, 125766128; aldehyde dehydrogenase family 7 member A1: Aldh7A1.
* Putrescine <=> N-Acetylputrescine. Acetyl-CoA + Putrescine <=> CoA + N-Acetylputrescine (R01154, EC 2.3.1.57). Catalysed by diamine N-acetyltransferase: 125765828.
* Spermidine <=> Spermine. S-Adenosylmethioninamine + Spermidine <=> 5'-Methylthioadenosine + Spermine (R02869, EC 2.5.1.22). Catalysed by spermine synthase: Sms (125771582).
* 5-Hydroxy-N-formylkynurenine <=> 5-Hydroxykynurenine. 5-Hydroxy-N-formylkynurenine + H2O <=> 5-Hydroxykynurenine + Formate (R04911, EC 3.5.1.9). Catalysed by arylformamidase: 125763502.
* L-Noradrenaline <=> 3,4-Dihydroxymandelaldehyde. L-Noradrenaline + H2O + Oxygen <=> 3,4-Dihydroxymandelaldehyde + Ammonia + Hydrogen peroxide (R02532, EC 1.4.3.4). Catalysed by monoamine oxidase: shps.
* 3,4-Dihydroxymandelaldehyde <=> L-Adrenaline. L-Adrenaline + H2O + Oxygen <=> 3,4-Dihydroxymandelaldehyde + Methylamine + Hydrogen peroxide (R02919, EC 1.4.3.4). Catalysed by monoamine oxidase: shps.
